One subsystem of Lactobacillus sp. UMNPBX8 (Tjmoutinho/Lactobacillus), a genome-scale metabolic model of Lactobacillus sp. UMNPBX8: 6 reactions and 2 genes.
The model file names no subsystems; reactions are grouped by the subsystem or pathway that their identifiers have in BiGG, VMH, KEGG or MetaCyc, so a group may be only a fragment of its pathway.

1. chenodeoxycholoyltaurine amidohydrolase, EC 3.5.1.24, 3.5.1.74
   H2O + Taurochenodeoxycholate <-> Taurine + Chenodiol  (cytosol)
   Genes: 2042039_._3_._peg_._2294

2. Taurocholate amidohydrolase, EC 3.5.1.24
   H2O + Taurocholate <-> Taurine + Cholate  (cytosol)
   Genes: 2042039_._3_._peg_._2294

3. Glycocholate amidohydrolase, EC 3.5.1.24
   H2O + Glycocholate <-> Glycine + Cholate  (cytosol)
   Genes: 2042039_._3_._peg_._2294

4. Glycochenodeoxycholate amidohydrolase, EC 3.5.1.24
   H2O + Glycochenodeoxycholate <-> Glycine + Chenodiol  (cytosol)
   Genes: 2042039_._3_._peg_._2294

5. 3alpha,7alpha,12alpha-trihydroxy-5beta-cholanoyl-CoA:propanoyl-CoA C-acyltransferase, EC 2.3.1.176
   Propionyl-CoA + Choloyl-CoA <-> CoA + 3alpha,7alpha,12alpha-Trihydroxy-5beta-24-oxocholestanoyl-CoA  (cytosol)
   Genes: 2042039_._3_._peg_._972

6. Propanoyl-CoA:acetyl-CoA C-acyltransferase, EC 2.3.1.176
   Propionyl-CoA + Chenodeoxycholoyl-CoA <-> CoA + 3alpha,7alpha-Dihydroxy-5beta-24-oxocholestanoyl-CoA  (cytosol)
   Genes: 2042039_._3_._peg_._972

Subsystem: Primary bile acid biosynthesis